Acidaminococcus fermentans DSM 20731 (complicatedZ/CGP): Fatty acid biosynthesis
Organism: Acidaminococcus fermentans DSM 20731
22 reactions and 6 genes.
The model file names no subsystems; reactions are grouped by the subsystem or pathway that their identifiers have in BiGG, VMH, KEGG or MetaCyc, so a group may be only a fragment of its pathway.

1. Acetyl Coenzyme A Acp Transacylase (ACOATA_forward), EC 2.3.1.38
   acyl carrier protein + Acetyl-CoA => Acetyl-ACP + Coenzyme A  (cytosol)
   Genes: g.2555.peg.854 and g.2555.peg.269
   MetaNetX MNXR35617

2. Acetyl Coenzyme A Acp Transacylase (ACOATA_reverse), EC 2.3.1.38
   Acetyl-ACP + Coenzyme A => acyl carrier protein + Acetyl-CoA  (cytosol)
   Genes: g.2555.peg.854 and g.2555.peg.269
   MetaNetX MNXR35617

3. Malonyl Coenzyme A-Acp Transacylase (MCOATA_forward), EC 2.3.1.85
   acyl carrier protein + Malonyl-CoA => Coenzyme A + Malonyl-[acyl-carrier protein]  (cytosol)
   Genes: g.2555.peg.117
   MetaNetX MNXR35619

4. Malonyl Coenzyme A-Acp Transacylase (MCOATA_reverse), EC 2.3.1.85
   Coenzyme A + Malonyl-[acyl-carrier protein] => acyl carrier protein + Malonyl-CoA  (cytosol)
   Genes: g.2555.peg.117
   MetaNetX MNXR35619

5. fatty-acyl-ACP hydrolase (FAACPH_reverse)
   acyl carrier protein + caprate + proton => Decanoyl-ACP (n-C10:0ACP) + Water  (cytosol)
   Genes: HMPREF0015_RS04285 or WP_042874169.1

6. fatty-acyl-ACP hydrolase (FAACPH_forward)
   Decanoyl-ACP (n-C10:0ACP) + Water => acyl carrier protein + caprate + proton  (cytosol)
   Genes: HMPREF0015_RS04285 or WP_042874169.1

7. hexadecanoyl-ACP[acyl-carrier-protein] transferase (PMTCOATA_reverse), EC 2.3.1.180
   acyl carrier protein + Palmitoyl-CoA (n-C16:0CoA) => Coenzyme A + Palmitoyl-ACP (n-C16:0ACP)  (cytosol)
   Genes: g.2555.peg.117
   MetaNetX MNXR78083

8. hexadecanoyl-ACP[acyl-carrier-protein] transferase (PMTCOATA_forward), EC 2.3.1.180
   Coenzyme A + Palmitoyl-ACP (n-C16:0ACP) => acyl carrier protein + Palmitoyl-CoA (n-C16:0CoA)  (cytosol)
   Genes: g.2555.peg.117
   MetaNetX MNXR78083

9. 3-oxoacyl-[acyl-carrier-protein] reductase (n-C14:0) (3OAR140_forward), EC 1.1.1.100
   3-Oxotetradecanoyl-[acyl-carrier protein] + proton + Nicotinamide adenine dinucleotide phosphate - reduced => (R)-3-Hydroxytetradecanoyl-[acyl-carrier protein] + Nicotinamide adenine dinucleotide phosphate  (cytosol)
   Genes: g.2555.peg.481
   MetaNetX MNXR68185

10. 3-oxoacyl-[acyl-carrier-protein] reductase (n-C14:0) (3OAR140_reverse), EC 1.1.1.100
   (R)-3-Hydroxytetradecanoyl-[acyl-carrier protein] + Nicotinamide adenine dinucleotide phosphate => 3-Oxotetradecanoyl-[acyl-carrier protein] + proton + Nicotinamide adenine dinucleotide phosphate - reduced  (cytosol)
   Genes: g.2555.peg.481
   MetaNetX MNXR68185

11. 3-oxoacyl-[acyl-carrier-protein] reductase (n-C12:0) (3OAR120_forward), EC 1.1.1.100
   3-Oxododecanoyl-[acyl-carrier protein] + proton + Nicotinamide adenine dinucleotide phosphate - reduced => (R)-3-Hydroxydodecanoyl-[acyl-carrier protein] + Nicotinamide adenine dinucleotide phosphate  (cytosol)
   Genes: g.2555.peg.481
   MetaNetX MNXR68184

12. 3-oxoacyl-[acyl-carrier-protein] reductase (n-C12:0) (3OAR120_reverse), EC 1.1.1.100
   (R)-3-Hydroxydodecanoyl-[acyl-carrier protein] + Nicotinamide adenine dinucleotide phosphate => 3-Oxododecanoyl-[acyl-carrier protein] + proton + Nicotinamide adenine dinucleotide phosphate - reduced  (cytosol)
   Genes: g.2555.peg.481
   MetaNetX MNXR68184

13. 3-oxoacyl-[acyl-carrier-protein] reductase (n-C10:0) (3OAR100_forward), EC 1.1.1.100
   3-Oxodecanoyl-[acyl-carrier protein] + proton + Nicotinamide adenine dinucleotide phosphate - reduced => (R)-3-Hydroxydecanoyl-[acyl-carrier protein] + Nicotinamide adenine dinucleotide phosphate  (cytosol)
   Genes: g.2555.peg.481
   MetaNetX MNXR68183

14. 3-oxoacyl-[acyl-carrier-protein] reductase (n-C10:0) (3OAR100_reverse), EC 1.1.1.100
   (R)-3-Hydroxydecanoyl-[acyl-carrier protein] + Nicotinamide adenine dinucleotide phosphate => 3-Oxodecanoyl-[acyl-carrier protein] + proton + Nicotinamide adenine dinucleotide phosphate - reduced  (cytosol)
   Genes: g.2555.peg.481
   MetaNetX MNXR68183

15. 3-oxoacyl-[acyl-carrier-protein] reductase (n-C16:0) (3OAR160_forward), EC 1.1.1.100
   3-Oxohexadecanoyl-[acyl-carrier protein] + proton + Nicotinamide adenine dinucleotide phosphate - reduced => R-3-hydroxypalmitoyl-[acyl-carrier protein] + Nicotinamide adenine dinucleotide phosphate  (cytosol)
   Genes: g.2555.peg.481
   MetaNetX MNXR68186

16. 3-oxoacyl-[acyl-carrier-protein] reductase (n-C16:0) (3OAR160_reverse), EC 1.1.1.100
   R-3-hydroxypalmitoyl-[acyl-carrier protein] + Nicotinamide adenine dinucleotide phosphate => 3-Oxohexadecanoyl-[acyl-carrier protein] + proton + Nicotinamide adenine dinucleotide phosphate - reduced  (cytosol)
   Genes: g.2555.peg.481
   MetaNetX MNXR68186

17. 3-oxoacyl-[acyl-carrier-protein] reductase (n-C4:0) (3OAR40_forward), EC 1.1.1.100
   Acetoacetyl-ACP + proton + Nicotinamide adenine dinucleotide phosphate - reduced => (3R)-3-Hydroxyacyl-[acyl-carrier protein] + Nicotinamide adenine dinucleotide phosphate  (cytosol)
   Genes: g.2555.peg.481
   MetaNetX MNXR74285

18. 3-oxoacyl-[acyl-carrier-protein] reductase (n-C4:0) (3OAR40_reverse), EC 1.1.1.100
   (3R)-3-Hydroxyacyl-[acyl-carrier protein] + Nicotinamide adenine dinucleotide phosphate => Acetoacetyl-ACP + proton + Nicotinamide adenine dinucleotide phosphate - reduced  (cytosol)
   Genes: g.2555.peg.481
   MetaNetX MNXR74285

19. 3-oxoacyl-[acyl-carrier-protein] reductase (n-C6:0) (3OAR60_forward), EC 1.1.1.100
   3-Oxohexanoyl-[acyl-carrier protein] + proton + Nicotinamide adenine dinucleotide phosphate - reduced => (R)-3-Hydroxyhexanoyl-[acyl-carrier protein] + Nicotinamide adenine dinucleotide phosphate  (cytosol)
   Genes: g.2555.peg.481
   MetaNetX MNXR68190

20. 3-oxoacyl-[acyl-carrier-protein] reductase (n-C6:0) (3OAR60_reverse), EC 1.1.1.100
   (R)-3-Hydroxyhexanoyl-[acyl-carrier protein] + Nicotinamide adenine dinucleotide phosphate => 3-Oxohexanoyl-[acyl-carrier protein] + proton + Nicotinamide adenine dinucleotide phosphate - reduced  (cytosol)
   Genes: g.2555.peg.481
   MetaNetX MNXR68190

21. 3-oxoacyl-[acyl-carrier-protein] reductase (n-C8:0) (3OAR80_forward), EC 1.1.1.100
   3-Oxooctanoyl-[acyl-carrier protein] + proton + Nicotinamide adenine dinucleotide phosphate - reduced => (R)-3-Hydroxyoctanoyl-[acyl-carrier protein] + Nicotinamide adenine dinucleotide phosphate  (cytosol)
   Genes: g.2555.peg.481
   MetaNetX MNXR68191

22. 3-oxoacyl-[acyl-carrier-protein] reductase (n-C8:0) (3OAR80_reverse), EC 1.1.1.100
   (R)-3-Hydroxyoctanoyl-[acyl-carrier protein] + Nicotinamide adenine dinucleotide phosphate => 3-Oxooctanoyl-[acyl-carrier protein] + proton + Nicotinamide adenine dinucleotide phosphate - reduced  (cytosol)
   Genes: g.2555.peg.481
   MetaNetX MNXR68191